# Quorum sensing - Xanthomonas citri pv. citri MN10
KEGG pathway xcw02024
Organism: Xanthomonas citri pv. citri MN10 (Prokaryotes > Bacteria > other Gammaproteobacteria > Xanthomonas)
Derived from the reference map by orthology, which does not show that the pathway is active here.
Class: Cellular Processes > Cellular community - prokaryotes

[Interactions and regulation (reference wiring, genes placed by orthology)]
  J162_02024 [ACSL] is linked to J162_02022 [rpfC] via cis-11-Methyl-2-dodecenoic acid.
  J162_02022 [rpfC] activates J162_02021 [rpfG] by phosphorylation.
  J162_02021 [rpfG] acts indirectly on J162_03689 [xagA], J162_03688 [xagB], J162_03687 [xagC] and J162_01940 [gmuG].
  J162_02023 [rpfF] is linked to J162_02022 [rpfC] via cis-11-Methyl-2-dodecenoic acid.
  J162_00602 [crp] induces expression of J162_03015 [zur].

[Genes]
  J162_01878: RNA-binding protein Hfq [K03666]
  J162_00595: anthranilate synthase, component I [K01657; EC 4.1.3.27]
  J162_00597: anthranilate synthase, component II [K01658; EC 4.1.3.27]
  J162_00663: 3-deoxy-D-arabinoheptulosonate-7-phosphate synthase [K01626; EC 2.5.1.54]
  J162_01123: 3-deoxy-D-arabinoheptulosonate-7-phosphate synthase [K01626; EC 2.5.1.54]
  J162_00880: Response regulators consisting of a CheY-like receiver domain and a winged-helix DNA-binding domain [K07667]
  J162_03152: Response regulator containing a CheY-like receiver domain and an HTH DNA-binding domain [K07782]
  J162_02533: Pectate lyase [K01728; EC 4.2.2.2]
  J162_03724: Pectate lyase [K01728; EC 4.2.2.2]
  J162_03150: Pectate lyase [K01728; EC 4.2.2.2]
  J162_02023: Enoyl-CoA hydratase/carnithine racemase [K13816]
  J162_00584: griselysin, Metallo peptidase, MEROPS family M04 [K20273]
  J162_02024: Acyl-CoA synthetases (AMP-forming)/AMP-acid ligases II [K01897; EC 6.2.1.3]
  J162_02022: Signal transduction histidine kinase [K10715; EC 2.7.13.3]
  J162_02021: Response regulator containing a CheY-like receiver domain and an HD-GYP domain [K13815]
  J162_00602: cAMP-binding proteins - catabolite gene activator and regulatory subunit of cAMP-dependent protein kinase [K10914]
  J162_03015: zinc uptake regulator, Fur family [K09823]
  J162_03689: hypothetical protein [K20326]
  J162_03688: Glycosyltransferase, probably involved in cell wall biogenesis [K20327]
  J162_03687: hypothetical protein [K20328]
  J162_01940: Cellulase (glycosyl hydrolase family 5) [K01218; EC 3.2.1.78]
  J162_03947: GTP cyclohydrolase II [K01497; EC 3.5.4.25]
  J162_00865: diaminohydroxyphosphoribosylaminopyrimidine deaminase [K11752; EC 3.5.4.26, 1.1.1.193]
  J162_03011: efflux transporter, outer membrane factor (OMF) lipoprotein, NodT family [K18139]
  J162_00979: ABC-type dipeptide transport system, periplasmic component [K02035]
  J162_00980: ABC-type dipeptide/oligopeptide/nickel transport system, permease component [K02033]
  J162_00981: ABC-type dipeptide/oligopeptide/nickel transport system, permease component [K02034]
  J162_00983: ATPase component of various ABC-type transport system, containing duplicated ATPase [K02031]
  J162_04511: protein translocase subunit yidC [K03217]
  J162_01050: Subtilisin-like serine protease [K14645; EC 3.4.21.-]
  J162_01051: Subtilisin-like serine protease [K14645; EC 3.4.21.-]
  J162_01052: Subtilisin-like serine protease [K14645; EC 3.4.21.-]
  J162_03707: Subtilisin-like serine protease [K14645; EC 3.4.21.-]
  J162_03709: Subtilisin-like serine protease [K14645; EC 3.4.21.-]
  J162_01081: protein translocase subunit secE/sec61 gamma [K03073]
  J162_02872: protein translocase subunit secG [K03075]
  J162_01115: protein translocase subunit secY/sec61 alpha [K03076]
  J162_02677: protein translocase subunit yajC [K03210]
  J162_00909: protein translocase subunit secA [K03070; EC 7.4.2.8]
  J162_02722: signal recognition particle-docking protein FtsY [K03110]
  J162_00335: protein translocase subunit secB [K03071]
  J162_01427: signal recognition particle subunit FFH/SRP54 (srp54) [K03106; EC 3.6.5.4]
  J162_03321: phospholipase C, phosphocholine-specific, Pseudomonas-type [K01114; EC 3.1.4.3]
  J162_01146: phospholipase C, phosphocholine-specific, Pseudomonas-type [K01114; EC 3.1.4.3]
